One subsystem of The Consensus Genome-Scale Metabolic Model of Yeast (ankueken/concordant_complexes), a genome-scale metabolic model of Saccharomyces cerevisiae S288C: 81 reactions and 61 genes.

reaction | equation | compartment | EC | gene rule | PMID
3-methyl-2-oxobutanoate decarboxylase | 3-methyl-2-oxobutanoate + H+ -> carbon dioxide + isobutyraldehyde | cytoplasm | - | PDC6 [YGR087C] or PDC1 [YLR044C] or PDC5 [YLR134W] | -
aldehyde dehydrogenase (isobutyl alcohol, NAD) | H+ + isobutyraldehyde + NADH -> isobutanol + NAD | cytoplasm | - | ADH5 [YBR145W] or SFA1 [YDL168W] or ADH1 [YOL086C] | -
aldehyde dehydrogenase (isobutyl alcohol, NADP) | H+ + isobutyraldehyde + NADPH -> isobutanol + NADP(+) | cytoplasm | - | ADH7 [YCR105W] or ADH6 [YMR318C] | -
aldehyde dehydrogenase (acetaldehyde, NADP) | acetaldehyde + H2O + NADP(+) -> acetate + 2 H+ + NADPH | cytoplasm | - | ALD6 [YPL061W] | -
acetyl-CoA synthetase | acetate + ATP + coenzyme A -> acetyl-CoA + AMP + diphosphate | cytoplasm | - | ACS1 [YAL054C] or ACS2 [YLR153C] | -
aldehyde dehydrogenase (indole-3-acetaldehyde, NADP) | H2O + indol-3-ylacetaldehyde + NADP(+) -> 2 H+ + indole-3-acetate + NADPH | cytoplasm | - | ALD6 [YPL061W] | -
3-methyl-2-oxopentanoate decarboxylase | (S)-3-methyl-2-oxopentanoate + H+ -> 2-methylbutanal + carbon dioxide | cytoplasm | - | THI3 [YDL080C] or PDC6 [YGR087C] or PDC1 [YLR044C] or PDC5 [YLR134W] | -
aldehyde dehydrogenase (2-methylbutanol, NAD) | 2-methylbutanal + H+ + NADH -> 2-methylbutanol + NAD | cytoplasm | - | ADH5 [YBR145W] or SFA1 [YDL168W] or ADH1 [YOL086C] | -
aldehyde dehydrogenase (2-methylbutanol, NADP) | 2-methylbutanal + H+ + NADPH -> 2-methylbutanol + NADP(+) | cytoplasm | - | ADH7 [YCR105W] or YPR1 [YDR368W] or ADH6 [YMR318C] | -
4-methyl-2-oxopentanoate decarboxylase | 4-methyl-2-oxopentanoate + H+ -> 3-methylbutanal + carbon dioxide | cytoplasm | - | THI3 [YDL080C] | -
aldehyde dehydrogenase (isoamyl alcohol, NAD) | 3-methylbutanal + H+ + NADH -> isoamylol + NAD | cytoplasm | - | ADH5 [YBR145W] or SFA1 [YDL168W] or ADH1 [YOL086C] | -
aldehyde dehydrogenase (isoamyl alcohol, NADP) | 3-methylbutanal + H+ + NADPH -> isoamylol + NADP(+) | cytoplasm | - | ADH7 [YCR105W] or ADH6 [YMR318C] | -
acetyl-CoA synthetase nuclear | acetate + ATP + coenzyme A -> acetyl-CoA + AMP + diphosphate | nucleus | - | ACS2 [YLR153C] | -
mitochondrial alcohol dehydrogenase | acetaldehyde + H+ + NADH -> ethanol + NAD | mitochondrion | - | ADH4 [YGL256W] or ADH3 [YMR083W] | -
aldehyde dehydrogenase (2-methylbutanol, NAD) | 2-methylbutanal + H+ + NADH -> 2-methylbutanol + NAD | mitochondrion | - | ADH4 [YGL256W] or ADH3 [YMR083W] | -
aldehyde dehydrogenase (2-phenylethanol, NAD) | H+ + NADH + phenylacetaldehyde -> 2-phenylethanol + NAD | cytoplasm | - | ADH5 [YBR145W] or SFA1 [YDL168W] or ADH1 [YOL086C] | -
aldehyde dehydrogenase (2-phenylethanol, NAD) | H+ + NADH + phenylacetaldehyde -> 2-phenylethanol + NAD | mitochondrion | - | ADH4 [YGL256W] or ADH3 [YMR083W] | -
aldehyde dehydrogenase (2-phenylethanol, NADP) | H+ + NADPH + phenylacetaldehyde -> 2-phenylethanol + NADP(+) | cytoplasm | - | ADH7 [YCR105W] or ADH6 [YMR318C] | -
aldehyde dehydrogenase (3-aminopropanal, NAD) | 3-aminopropanal + H2O + NAD -> beta-alanine + 2 H+ + NADH | cytoplasm | - | HFD1 [YMR110C] or ALD3 [YMR169C] or ALD2 [YMR170C] | -
aldehyde dehydrogenase (acetylaldehyde, NAD) | acetaldehyde + H2O + NAD -> acetate + 2 H+ + NADH | mitochondrion | - | ALD4 [YOR374W] | -
acetyl-CoA synthetase | acetate + ATP + coenzyme A -> acetyl-CoA + AMP + diphosphate | mitochondrion | - | ACS1 [YAL054C] | -
aldehyde dehydrogenase (acetylaldehyde, NADP) | acetaldehyde + H2O + NADP(+) -> acetate + 2 H+ + NADPH | mitochondrion | - | ALD5 [YER073W] or ALD4 [YOR374W] | -
aldehyde dehydrogenase (indole-3-acetaldehyde, NAD) | H2O + indol-3-ylacetaldehyde + NAD -> 2 H+ + indole-3-acetate + NADH | mitochondrion | - | ALD4 [YOR374W] | -
aldehyde dehydrogenase (indole-3-acetaldehyde, NADP) | H2O + indol-3-ylacetaldehyde + NADP(+) -> 2 H+ + indole-3-acetate + NADPH | mitochondrion | - | ALD5 [YER073W] or ALD4 [YOR374W] | -
aldehyde dehydrogenase (isoamyl alcohol, NAD) | 3-methylbutanal + H+ + NADH -> isoamylol + NAD | mitochondrion | - | ADH4 [YGL256W] or ADH3 [YMR083W] | -
aldehyde dehydrogenase (isobutyl alcohol, NAD) | H+ + isobutyraldehyde + NADH -> isobutanol + NAD | mitochondrion | - | ADH4 [YGL256W] or ADH3 [YMR083W] | -
aldehyde dehydrogenase (phenylacetaldehyde, NAD) | H2O + NAD + phenylacetaldehyde -> 2 H+ + NADH + phenylacetic acid | cytoplasm | - | ALD3 [YMR169C] or ALD2 [YMR170C] | -
aldehyde dehydrogenase (tryptophol, NAD) | H+ + indol-3-ylacetaldehyde + NADH -> NAD + tryptophol | mitochondrion | - | ADH4 [YGL256W] or ADH3 [YMR083W] | -
Aminobutyraldehyde dehydrogenase | 4-aminobutanal + H2O + NAD -> gamma-aminobutyrate + 2 H+ + NADH | mitochondrion | - | ALD4 [YOR374W] | -
D-fructose 1-phosphate D-glyceraldehyde-3-phosphate-lyase | D-fructose 1-phosphate <-> D-glyceraldehyde + dihydroxyacetone phosphate | cytoplasm | - | FBA1 [YKL060C] | -
fructose-bisphosphate aldolase | D-fructose 1,6-bisphosphate <-> dihydroxyacetone phosphate + glyceraldehyde 3-phosphate | cytoplasm | - | FBA1 [YKL060C] | -
sedoheptulose 1,7-bisphosphate D-glyceraldehyde-3-phosphate-lyase | sedoheptulose 1,7-bisphosphate <-> D-erythrose 4-phosphate + dihydroxyacetone phosphate | cytoplasm | - | FBA1 [YKL060C] | -
triose-phosphate isomerase | dihydroxyacetone phosphate <-> glyceraldehyde 3-phosphate | cytoplasm | - | TPI1 [YDR050C] | -
glyceraldehyde-3-phosphate dehydrogenase | glyceraldehyde 3-phosphate + NAD + phosphate <-> 1,3-bisphospho-D-glycerate + H+ + NADH | cytoplasm | - | TDH3 [YGR192C] or TDH1 [YJL052W] or TDH2 [YJR009C] | -
diphosphoglyceromutase | 1,3-bisphospho-D-glycerate <-> 2,3-bisphospho-D-glyceric acid + H+ | cytoplasm | - | GPM1 [YKL152C] | -
phosphoglycerate kinase | 1,3-bisphospho-D-glycerate + ADP <-> 3-phosphonato-D-glycerate(3-) + ATP | cytoplasm | - | PGK1 [YCR012W] | -
phosphoglycerate mutase | 3-phosphonato-D-glycerate(3-) <-> 2-phospho-D-glyceric acid | cytoplasm | - | YOR283W or GPM1 [YKL152C] | -
enolase | 2-phospho-D-glyceric acid <-> H2O + phosphoenolpyruvate | cytoplasm | - | ERR2 [YPL281C] or ENO1 [YGR254W] or ENO2 [YHR174W] or ERR3 [YMR323W] or ERR1 [YOR393W] | -
pyruvate kinase | ADP + H+ + phosphoenolpyruvate -> ATP + pyruvate | cytoplasm | - | CDC19 [YAL038W] or PYK2 [YOR347C] | -
pyruvate decarboxylase | H+ + pyruvate -> acetaldehyde + carbon dioxide | cytoplasm | - | PDC6 [YGR087C] or PDC1 [YLR044C] or PDC5 [YLR134W] | -
acetaldehyde condensation | 2 acetaldehyde -> (R)-acetoin | cytoplasm | - | PDC6 [YGR087C] or PDC1 [YLR044C] or PDC5 [YLR134W] | -
pyruvate decarboxylase (acetoin-forming) | acetaldehyde + H+ + pyruvate -> (R)-acetoin + carbon dioxide | cytoplasm | - | PDC6 [YGR087C] or PDC1 [YLR044C] or PDC5 [YLR134W] | -
alcohol dehydrogenase, (acetaldehyde to ethanol) | acetaldehyde + H+ + NADH -> ethanol + NAD | cytoplasm | - | ADH5 [YBR145W] or ADH1 [YOL086C] | -
alcohol dehydrogenase (ethanol to acetaldehyde) | ethanol + NAD -> acetaldehyde + H+ + NADH | cytoplasm | - | ADH2 [YMR303C] | -
acetaldehyde dehydrogenase | acetaldehyde + H2O + NAD -> acetate + 2 H+ + NADH | cytoplasm | - | HFD1 [YMR110C] or ALD2 [YMR170C] or ALD5 [YER073W] or ALD4 [YOR374W] | -
formaldehyde dehydrogenase | formaldehyde + glutathione + NAD -> H+ + NADH + S-formylglutathione | cytoplasm | - | SFA1 [YDL168W] | -
glycine cleavage system | L-glycine + NAD + THF -> 5,10-methylenetetrahydrofolate + ammonium + carbon dioxide + NADH | mitochondrion | - | GCV3 [YAL044C] and GCV1 [YDR019C] and LPD1 [YFL018C] and GCV2 [YMR189W] | -
hexokinase (D-fructose:ATP) | ATP + D-fructose -> ADP + D-fructose 6-phosphate + H+ | cytoplasm | - | NGK1 [YLR446W] or HXK1 [YFR053C] or HXK2 [YGL253W] | -
glucose-6-phosphate isomerase | D-glucose 6-phosphate <-> D-fructose 6-phosphate | cytoplasm | - | PGI1 [YBR196C] | -
phosphofructokinase | ATP + D-fructose 6-phosphate -> ADP + D-fructose 1,6-bisphosphate + H+ | cytoplasm | - | PFK2 [YMR205C] or (PFK1 [YGR240C] and PFK2 [YMR205C]) | -
fructose-bisphosphatase | D-fructose 1,6-bisphosphate + H2O -> D-fructose 6-phosphate + phosphate | cytoplasm | - | FBP1 [YLR377C] | -
hexokinase (D-glucose:ATP) | ATP + D-glucose -> ADP + D-glucose 6-phosphate + H+ | cytoplasm | - | NGK1 [YLR446W] or GLK1 [YCL040W] or HXK1 [YFR053C] or HXK2 [YGL253W] or EMI2 [YDR516C] | -
phosphoglucomutase | D-glucose 6-phosphate <-> D-glucose 1-phosphate | cytoplasm | - | PGM2 [YMR105C] or PGM1 [YKL127W] | -
hexokinase (D-mannose:ATP) | ATP + D-mannose -> ADP + D-mannose 6-phosphate + H+ | cytoplasm | - | NGK1 [YLR446W] or HXK1 [YFR053C] or HXK2 [YGL253W] | -
indole-3-pyruvate decarboxylase | H+ + indole-3-pyruvate -> carbon dioxide + indol-3-ylacetaldehyde | cytoplasm | - | PDC6 [YGR087C] or PDC1 [YLR044C] or PDC5 [YLR134W] | -
aldehyde dehydrogenase (tryptophol, NAD) | H+ + indol-3-ylacetaldehyde + NADH -> NAD + tryptophol | cytoplasm | - | ADH5 [YBR145W] or SFA1 [YDL168W] or ADH1 [YOL086C] | -
phosphoenolpyruvate carboxykinase | ATP + oxaloacetate -> ADP + carbon dioxide + phosphoenolpyruvate | cytoplasm | - | PCK1 [YKR097W] | -
phosphopentomutase | alpha-D-ribose 1-phosphate(2-) <-> ribose-5-phosphate | cytoplasm | - | PGM1 [YKL127W] or PGM2 [YMR105C] or PRM15 [YMR278W] | -
pyruvate dehydrogenase | coenzyme A + NAD + pyruvate -> acetyl-CoA + carbon dioxide + NADH | mitochondrion | - | PDB1 [YBR221C] and PDA1 [YER178W] and LPD1 [YFL018C] and PDX1 [YGR193C] and LAT1 [YNL071W] | -
tetrahydrofolate aminomethyltransferase | 5,10-methenyl-THF + H2O -> 5-formyltetrahydrofolic acid + H+ | mitochondrion | - | GCV3 [YAL044C] and GCV1 [YDR019C] and LPD1 [YFL018C] and GCV2 [YMR189W] | -
UDPglucose 4-epimerase | UDP-D-glucose <-> UDP-D-galactose | cytoplasm | - | GAL10 [YBR019C] | -
aldehyde dehydrogenase (1-propanol, NAD) | H+ + NADH + propanal -> NAD + propanol | cytoplasm | - | ADH5 [YBR145W] or SFA1 [YDL168W] or ADH1 [YOL086C] | -
aldehyde dehydrogenase (1-propanol, NAD) | H+ + NADH + propanal -> NAD + propanol | mitochondrion | - | ADH4 [YGL256W] or ADH3 [YMR083W] | -
aldehyde dehydrogenase (1-propanol, NADP) | H+ + NADPH + propanal -> NADP(+) + propanol | cytoplasm | - | ADH7 [YCR105W] or YPR1 [YDR368W] or ADH6 [YMR318C] | -
aldehyde dehydrogenase (methionol, NAD) | H+ + NADH + methional -> NAD + methionol | cytoplasm | - | ADH5 [YBR145W] or SFA1 [YDL168W] or ADH1 [YOL086C] | -
aldehyde dehydrogenase (methionol, NAD) | H+ + NADH + methional -> NAD + methionol | mitochondrion | - | ADH4 [YGL256W] or ADH3 [YMR083W] | -
aldehyde dehydrogenase (methionol, NADP) | H+ + NADPH + methional -> NADP(+) + methionol | cytoplasm | - | ADH7 [YCR105W] or YPR1 [YDR368W] or ADH6 [YMR318C] | -
aldehyde dehydrogenase (tyrosol, NAD) | H+ + NADH + (4-hydroxyphenyl)acetaldehyde -> NAD + tyrosol | cytoplasm | - | ADH5 [YBR145W] or SFA1 [YDL168W] or ADH1 [YOL086C] | -
aldehyde dehydrogenase (tyrosol, NAD) | H+ + NADH + (4-hydroxyphenyl)acetaldehyde -> NAD + tyrosol | mitochondrion | - | ADH4 [YGL256W] or ADH3 [YMR083W] | -
aldehyde dehydrogenase (tyrosol, NADP) | H+ + NADPH + (4-hydroxyphenyl)acetaldehyde -> NADP(+) + tyrosol | cytoplasm | - | ADH7 [YCR105W] or YPR1 [YDR368W] or ADH6 [YMR318C] | -
aldehyde dehydrogenase | H2O + NAD + propanal <-> H+ + NADH + propionate | cytoplasm | - | ALD2 [YMR170C] or ALD3 [YMR169C] or ALD4 [YOR374W] | -
glycine-cleavage complex (lipoamide) | H+ + L-glycine + lipoamide -> carbon dioxide + S(8)-aminomethyldihydrolipoamide | mitochondrion | - | GCV3 [YAL044C] and GCV1 [YDR019C] and LPD1 [YFL018C] and GCV2 [YMR189W] | -
glycine-cleavage system (lipoamide) | S(8)-aminomethyldihydrolipoamide + THF -> 5,10-methylenetetrahydrofolate + ammonium + dihydrolipoamide | mitochondrion | - | GCV3 [YAL044C] and GCV1 [YDR019C] and LPD1 [YFL018C] and GCV2 [YMR189W] | -
glycine-cleavage complex (lipoamide) | dihydrolipoamide + NAD -> H+ + lipoamide + NADH | mitochondrion | - | (GCV3 [YAL044C] and GCV1 [YDR019C] and LPD1 [YFL018C] and GCV2 [YMR189W]) or (KGD2 [YDR148C] and LPD1 [YFL018C] and KGD1 [YIL125W]) | -
oxoglutarate dehydrogenase (lipoamide) | 2-oxoglutarate + H+ + lipoamide -> carbon dioxide + S(8)-succinyldihydrolipoamide | mitochondrion | - | KGD2 [YDR148C] and LPD1 [YFL018C] and KGD1 [YIL125W] | -
oxoglutarate dehydrogenase (dihydrolipoamide S-succinyltransferase) | coenzyme A + S(8)-succinyldihydrolipoamide -> dihydrolipoamide + succinyl-CoA | mitochondrion | - | KGD2 [YDR148C] and LPD1 [YFL018C] and KGD1 [YIL125W] | -
glycine-cleavage complex (lipoylprotein) | L-glycine + lipoylprotein -> carbon dioxide + S(8)-aminomethyldihydrolipoylprotein | mitochondrion | - | GCV3 [YAL044C] and GCV1 [YDR019C] and LPD1 [YFL018C] and GCV2 [YMR189W] | -
glycine-cleavage complex (lipoylprotein) | H+ + S(8)-aminomethyldihydrolipoylprotein + THF -> 5,10-methylenetetrahydrofolate + ammonium + dihydrolipoylprotein | mitochondrion | - | GCV3 [YAL044C] and GCV1 [YDR019C] and LPD1 [YFL018C] and GCV2 [YMR189W] | -
glycine-cleavage complex (lipoylprotein) | dihydrolipoylprotein + NAD -> H+ + lipoylprotein + NADH | mitochondrion | - | GCV3 [YAL044C] and GCV1 [YDR019C] and LPD1 [YFL018C] and GCV2 [YMR189W] | -
phosphofructokinase (s7p) | ATP + sedoheptulose 7-phosphate -> ADP + H+ + sedoheptulose 1,7-bisphosphate | cytoplasm | - | PFK2 [YMR205C] or (PFK1 [YGR240C] and PFK2 [YMR205C]) | -
sedoheptulose bisphosphatase | H2O + sedoheptulose 1,7-bisphosphate -> phosphate + sedoheptulose 7-phosphate | cytoplasm | - | SHB17 [YKR043C] | -

Subsystem: Gluconeogenesis